Triacylglycerol Synthesis in Homo sapiens
Subsystem of OVCAR_5_Zielinski_2017_core (PhysiCelldFBA/dfba_sbml_models), a genome-scale metabolic model of Homo sapiens. It holds 4 reactions and 11 genes.
The model file names no subsystems; reactions are grouped by the subsystem or pathway that their identifiers have in BiGG, VMH, KEGG or MetaCyc, so a group may be only a fragment of its pathway.

1. glycerol-3-phosphate acyltransferase (GPAM_hs)
   R total Coenzyme A + Glycerol 3-phosphate → lysophosphatidic acid (homo sapiens) + CoA  (cytosol)
   Genes: GPAM

2. 1-acylglycerol-3-phosphate O-acyltransferase 1 (AGPAT1)
   R total 2 coenzyme A + lysophosphatidic acid (homo sapiens) → CoA + phosphatidic acid (homo sapiens)  (cytosol)
   Genes: AGPAT4 or AGPAT5 or AGPAT3 or GPAT4 or AGPAT1 or AGPAT2 or AGPAT3

3. phosphatidic acid phosphatase (PPAP)
   H2O + phosphatidic acid (homo sapiens) → diacylglycerol (homo sapiens) + Phosphate  (cytosol)
   Genes: PLPP1 or PLPP1 or PLPP3 or PLPP2

4. lipase (LPS2)
   diacylglycerol (homo sapiens) + H2O → R total + H+ + monoacylglycerol 2 (homo sapiens)  (cytosol)
   Genes: LPL

Genes: AGPAT4, AGPAT5, AGPAT3, GPAT4, AGPAT1, AGPAT2, GPAM, LPL, PLPP1, PLPP3, PLPP2